Biosynthesis of amino acids - Vibrio splendidus
KEGG pathway vsl01230
Organism: Vibrio splendidus (Prokaryotes > Bacteria > other Gammaproteobacteria > Vibrio)
Derived from the reference map by orthology, which does not show that the pathway is active here.
Class: Pathway map

This map presents a modular architecture of the biosynthesis pathways of twenty amino acids, which may be viewed as consisting of the core part and its extensions. The core part is the KEGG module for conversion of three-carbon compounds from glyceraldehyde-3P to pyruvate, together with the pathways around serine and glycine. This KEGG module is the most conserved one in the KEGG MODULE database and is found in almost all the completely sequenced genomes. The extensions are the pathways containing the reaction modules RM001, RM033, RM032, and RM002 for biosynthesis of branched-chain amino acids (left) and basic amino acids (bottom), and the pathways for biosynthesis of histidine and aromatic amino acids (top right). It is interesting to note that the so-called essential amino acids that cannot be synthesized in human and other organisms generally appear in these extensions. Furthermore, the bottom extension of basic amino acids appears to be most divergent containing multiple pathways for lysine biosynthesis and multiple gene sets for arginine biosynthesis.

Valine/isoleucine biosynthesis, pyruvate => valine / 2-oxobutanoate => isoleucine (module M00019, complete in this genome)
1) Pyruvate => (S)-2-Acetolactate. (S)-2-Acetolactate + CO2 <=> 2 Pyruvate (R00226, EC 2.2.1.6). Catalysed by acetolactate synthase I/II/III large subunit: LTQ54_06770, ilvG (LTQ54_08675); acetolactate synthase I/III small subunit: ilvN (LTQ54_06765); acetolactate synthase II small subunit: ilvM (LTQ54_08680).
2) (S)-2-Acetolactate <=> 3-Hydroxy-3-methyl-2-oxobutanoic acid (R05071, EC 1.1.1.86). Catalysed by ketol-acid reductoisomerase: ilvC (LTQ54_08495).
3) 3-Hydroxy-3-methyl-2-oxobutanoic acid => (R)-2,3-Dihydroxy-3-methylbutanoate. (R)-2,3-Dihydroxy-3-methylbutanoate + NADP+ <=> 3-Hydroxy-3-methyl-2-oxobutanoic acid + NADPH + H+ (R04440, EC 1.1.1.86). Catalysed by ketol-acid reductoisomerase: ilvC.
* Alternative to steps 2-3: (S)-2-Acetolactate => (R)-2,3-Dihydroxy-3-methylbutanoate. (R)-2,3-Dihydroxy-3-methylbutanoate + NADP+ <=> (S)-2-Acetolactate + NADPH + H+ (R04439, EC 1.1.1.86). Catalysed by ketol-acid reductoisomerase: ilvC.
4) (R)-2,3-Dihydroxy-3-methylbutanoate => 3-Methyl-2-oxobutanoic acid. (R)-2,3-Dihydroxy-3-methylbutanoate <=> 3-Methyl-2-oxobutanoic acid + H2O (R04441, EC 4.2.1.9). Catalysed by dihydroxy-acid dehydratase: ilvD (LTQ54_08690).
5) 3-Methyl-2-oxobutanoic acid <=> L-Valine. L-Valine + 2-Oxoglutarate <=> 3-Methyl-2-oxobutanoic acid + L-Glutamate (R01214, EC 2.6.1.42). Catalysed by branched-chain amino acid aminotransferase: LTQ54_08685.
6) New starting compound: 2-Oxobutanoate => (S)-2-Aceto-2-hydroxybutanoate. Pyruvate + 2-Oxobutanoate <=> (S)-2-Aceto-2-hydroxybutanoate + CO2 (R08648, EC 2.2.1.6). Catalysed by acetolactate synthase I/II/III large subunit: LTQ54_06770, ilvG; acetolactate synthase I/III small subunit: ilvN; acetolactate synthase II small subunit: ilvM.
7) (S)-2-Aceto-2-hydroxybutanoate <=> (R)-3-Hydroxy-3-methyl-2-oxopentanoate (R05069, EC 1.1.1.86). Catalysed by ketol-acid reductoisomerase: ilvC.
8) (R)-3-Hydroxy-3-methyl-2-oxopentanoate => (R)-2,3-Dihydroxy-3-methylpentanoate. (R)-2,3-Dihydroxy-3-methylpentanoate + NADP+ <=> (R)-3-Hydroxy-3-methyl-2-oxopentanoate + NADPH + H+ (R05068, EC 1.1.1.86). Catalysed by ketol-acid reductoisomerase: ilvC.
9) (R)-2,3-Dihydroxy-3-methylpentanoate => (S)-3-Methyl-2-oxopentanoic acid. (R)-2,3-Dihydroxy-3-methylpentanoate <=> (S)-3-Methyl-2-oxopentanoic acid + H2O (R05070, EC 4.2.1.9). Catalysed by dihydroxy-acid dehydratase: ilvD.
10) (S)-3-Methyl-2-oxopentanoic acid <=> L-Isoleucine. L-Isoleucine + 2-Oxoglutarate <=> (S)-3-Methyl-2-oxopentanoic acid + L-Glutamate (R02199, EC 2.6.1.42). Catalysed by branched-chain amino acid aminotransferase: LTQ54_08685.

Lysine biosynthesis, succinyl-DAP pathway, aspartate => lysine (module M00016, complete in this genome)
1) L-Aspartate => 4-Phospho-L-aspartate. ATP + L-Aspartate <=> ADP + 4-Phospho-L-aspartate (R00480, EC 2.7.2.4). Catalysed by aspartate kinase: lysC (LTQ54_07125), LTQ54_11285, LTQ54_16345; bifunctional aspartokinase / homoserine dehydrogenase 1: thrA (LTQ54_06310); bifunctional aspartokinase / homoserine dehydrogenase 2: LTQ54_09960.
2) 4-Phospho-L-aspartate => L-Aspartate 4-semialdehyde. L-Aspartate 4-semialdehyde + Orthophosphate + NADP+ <=> 4-Phospho-L-aspartate + NADPH + H+ (R02291, EC 1.2.1.11). Catalysed by aspartate-semialdehyde dehydrogenase: LTQ54_13295, asd (LTQ54_13555).
3) L-Aspartate 4-semialdehyde => (2S,4S)-4-Hydroxy-2,3,4,5-tetrahydrodipicolinate. L-Aspartate 4-semialdehyde + Pyruvate <=> (2S,4S)-4-Hydroxy-2,3,4,5-tetrahydrodipicolinate + H2O (R10147, EC 4.3.3.7). Catalysed by 4-hydroxy-tetrahydrodipicolinate synthase: dapA (LTQ54_12760).
4) (2S,4S)-4-Hydroxy-2,3,4,5-tetrahydrodipicolinate => 2,3,4,5-Tetrahydrodipicolinate. 2,3,4,5-Tetrahydrodipicolinate + NAD+ + H2O <=> (2S,4S)-4-Hydroxy-2,3,4,5-tetrahydrodipicolinate + NADH + H+ (R04198, EC 1.17.1.8). Catalysed by 4-hydroxy-tetrahydrodipicolinate reductase: dapB (LTQ54_06420). Alternatively: 2,3,4,5-Tetrahydrodipicolinate + NADP+ + H2O <=> (2S,4S)-4-Hydroxy-2,3,4,5-tetrahydrodipicolinate + NADPH + H+ (R04199, EC 1.17.1.8). Catalysed by 4-hydroxy-tetrahydrodipicolinate reductase: dapB.
5) 2,3,4,5-Tetrahydrodipicolinate => N-Succinyl-2-L-amino-6-oxoheptanedioate. Succinyl-CoA + 2,3,4,5-Tetrahydrodipicolinate + H2O <=> CoA + N-Succinyl-2-L-amino-6-oxoheptanedioate (R04365, EC 2.3.1.117). Catalysed by 2,3,4,5-tetrahydropyridine-2,6-dicarboxylate N-succinyltransferase: dapD (LTQ54_05455).
6) N-Succinyl-2-L-amino-6-oxoheptanedioate => N-Succinyl-LL-2,6-diaminoheptanedioate. N-Succinyl-LL-2,6-diaminoheptanedioate + 2-Oxoglutarate <=> N-Succinyl-2-L-amino-6-oxoheptanedioate + L-Glutamate (R04475, EC 2.6.1.17). Catalysed by acetylornithine/N-succinyldiaminopimelate aminotransferase: LTQ54_10125.
7) N-Succinyl-LL-2,6-diaminoheptanedioate => LL-2,6-Diaminoheptanedioate. N-Succinyl-LL-2,6-diaminoheptanedioate + H2O <=> Succinate + LL-2,6-Diaminoheptanedioate (R02734, EC 3.5.1.18). Catalysed by succinyl-diaminopimelate desuccinylase: dapE (LTQ54_12780).
8) LL-2,6-Diaminoheptanedioate <=> meso-2,6-Diaminoheptanedioate (R02735, EC 5.1.1.7). Catalysed by diaminopimelate epimerase: dapF (LTQ54_09215).
9) meso-2,6-Diaminoheptanedioate => L-Lysine. meso-2,6-Diaminoheptanedioate <=> L-Lysine + CO2 (R00451, EC 4.1.1.20). Catalysed by diaminopimelate decarboxylase: lysA (LTQ54_09210).

Methionine biosynthesis, aspartate => homoserine => methionine (module M00017, complete in this genome)
1) L-Aspartate => 4-Phospho-L-aspartate. Reaction R00480 (lysC, LTQ54_11285, LTQ54_16345, thrA, LTQ54_09960), as in step 1 of module M00016.
2) 4-Phospho-L-aspartate => L-Aspartate 4-semialdehyde. Reaction R02291 (LTQ54_13295, asd), as in step 2 of module M00016.
3) L-Aspartate 4-semialdehyde => L-Homoserine. L-Homoserine + NAD+ <=> L-Aspartate 4-semialdehyde + NADH + H+ (R01773, EC 1.1.1.3). Catalysed by bifunctional aspartokinase / homoserine dehydrogenase 1: thrA; bifunctional aspartokinase / homoserine dehydrogenase 2: LTQ54_09960. Alternatively: L-Homoserine + NADP+ <=> L-Aspartate 4-semialdehyde + NADPH + H+ (R01775, EC 1.1.1.3). Catalysed by bifunctional aspartokinase / homoserine dehydrogenase 1: thrA; bifunctional aspartokinase / homoserine dehydrogenase 2: LTQ54_09960.
4) L-Homoserine => O-Succinyl-L-homoserine. Succinyl-CoA + L-Homoserine <=> CoA + O-Succinyl-L-homoserine (R01777, EC 2.3.1.46). Catalysed by homoserine O-succinyltransferase/O-acetyltransferase: metA (LTQ54_01490).
5) O-Succinyl-L-homoserine => L-Cystathionine. O-Succinyl-L-homoserine + L-Cysteine <=> L-Cystathionine + Succinate (R03260, EC 2.5.1.48). Catalysed by cystathionine gamma-synthase: LTQ54_09955.
6) From the product of step 3: L-Homoserine => O-Phospho-L-homoserine. ATP + L-Homoserine <=> ADP + O-Phospho-L-homoserine (R01771, EC 2.7.1.39). Catalysed by homoserine kinase: thrB (LTQ54_06305).
7) O-Phospho-L-homoserine => L-Cystathionine. Reaction R13363. No gene is listed for this step.
8) L-Cystathionine => L-Homocysteine. L-Cystathionine + H2O <=> L-Homocysteine + Ammonia + Pyruvate (R01286, EC 4.4.1.13). Catalysed by cysteine-S-conjugate beta-lyase: LTQ54_02955.
9) L-Homocysteine => L-Methionine. 5-Methyltetrahydrofolate + L-Homocysteine <=> Tetrahydrofolate + L-Methionine (R00946, EC 2.1.1.13). Catalysed by 5-methyltetrahydrofolate--homocysteine methyltransferase: metH (LTQ54_07130). Alternatively: 5-Methyltetrahydropteroyltri-L-glutamate + L-Homocysteine <=> Tetrahydropteroyltri-L-glutamate + L-Methionine (R04405, EC 2.1.1.14). Catalysed by 5-methyltetrahydropteroyltriglutamate--homocysteine methyltransferase: metE (LTQ54_14610), LTQ54_15875.

Histidine biosynthesis, PRPP => histidine (module M00026, complete in this genome)
1) 5-Phospho-alpha-D-ribose 1-diphosphate => 1-(5-Phospho-D-ribosyl)-ATP. 1-(5-Phospho-D-ribosyl)-ATP + Diphosphate <=> ATP + 5-Phospho-alpha-D-ribose 1-diphosphate (R01071, EC 2.4.2.17). Catalysed by ATP phosphoribosyltransferase: hisG (LTQ54_03295).
2) 1-(5-Phospho-D-ribosyl)-ATP => Phosphoribosyl-AMP. 1-(5-Phospho-D-ribosyl)-ATP + H2O <=> Phosphoribosyl-AMP + Diphosphate (R04035, EC 3.6.1.31). Catalysed by phosphoribosyl-AMP cyclohydrolase / phosphoribosyl-ATP pyrophosphohydrolase: hisIE (LTQ54_03130).
3) Phosphoribosyl-AMP => 5-(5-Phospho-D-ribosylaminoformimino)-1-(5-phosphoribosyl)-imidazole-4-carboxamide. Phosphoribosyl-AMP + H2O <=> 5-(5-Phospho-D-ribosylaminoformimino)-1-(5-phosphoribosyl)-imidazole-4-carboxamide (R04037, EC 3.5.4.19). Catalysed by phosphoribosyl-AMP cyclohydrolase / phosphoribosyl-ATP pyrophosphohydrolase: hisIE.
4) 5-(5-Phospho-D-ribosylaminoformimino)-1-(5-phosphoribosyl)-imidazole-4-carboxamide <=> N-(5'-Phospho-D-1'-ribulosylformimino)-5-amino-1-(5''-phospho-D-ribosyl)-4-imidazolecarboxamide (R04640, EC 5.3.1.16). Catalysed by phosphoribosylformimino-5-aminoimidazole carboxamide ribotide isomerase: hisA (LTQ54_03270).
5) N-(5'-Phospho-D-1'-ribulosylformimino)-5-amino-1-(5''-phospho-D-ribosyl)-4-imidazolecarboxamide => D-erythro-1-(Imidazol-4-yl)glycerol 3-phosphate. N-(5'-Phospho-D-1'-ribulosylformimino)-5-amino-1-(5''-phospho-D-ribosyl)-4-imidazolecarboxamide + L-Glutamine <=> D-erythro-1-(Imidazol-4-yl)glycerol 3-phosphate + 1-(5'-Phosphoribosyl)-5-amino-4-imidazolecarboxamide + L-Glutamate (R04558, EC 4.3.2.10). Catalysed by imidazole glycerol-phosphate synthase subunit HisF: hisF (LTQ54_03135), LTQ54_07840; imidazole glycerol-phosphate synthase subunit HisH: hisH (LTQ54_03275), hisH (LTQ54_07845).
6) D-erythro-1-(Imidazol-4-yl)glycerol 3-phosphate => 3-(Imidazol-4-yl)-2-oxopropyl phosphate. D-erythro-1-(Imidazol-4-yl)glycerol 3-phosphate <=> 3-(Imidazol-4-yl)-2-oxopropyl phosphate + H2O (R03457, EC 4.2.1.19). Catalysed by imidazoleglycerol-phosphate dehydratase / histidinol-phosphatase: hisB (LTQ54_03280).
7) 3-(Imidazol-4-yl)-2-oxopropyl phosphate => L-Histidinol phosphate. L-Histidinol phosphate + 2-Oxoglutarate <=> 3-(Imidazol-4-yl)-2-oxopropyl phosphate + L-Glutamate (R03243, EC 2.6.1.9). Catalysed by histidinol-phosphate aminotransferase: hisC (LTQ54_03285), hisC (LTQ54_14645).
8) L-Histidinol phosphate => L-Histidinol. L-Histidinol phosphate + H2O <=> L-Histidinol + Orthophosphate (R03013, EC 3.1.3.15). Catalysed by imidazoleglycerol-phosphate dehydratase / histidinol-phosphatase: hisB.
9) L-Histidinol => L-Histidinal. L-Histidinol + NAD+ <=> L-Histidinal + NADH + H+ (R03012, EC 1.1.1.23). Catalysed by histidinol dehydrogenase: hisD (LTQ54_03290).
10) L-Histidinal => L-Histidine. L-Histidinal + H2O + NAD+ <=> L-Histidine + NADH + H+ (R01163, EC 1.1.1.23). Catalysed by histidinol dehydrogenase: hisD.

Shikimate pathway, phosphoenolpyruvate + erythrose-4P => chorismate (module M00022, complete in this genome)
1) Phosphoenolpyruvate + D-Erythrose 4-phosphate => 2-Dehydro-3-deoxy-D-arabino-heptonate 7-phosphate. Phosphoenolpyruvate + D-Erythrose 4-phosphate + H2O <=> 2-Dehydro-3-deoxy-D-arabino-heptonate 7-phosphate + Orthophosphate (R01826, EC 2.5.1.54). Catalysed by 3-deoxy-7-phosphoheptulonate synthase: LTQ54_00070, LTQ54_06075, LTQ54_14435, aroG (LTQ54_22630).
2) 2-Dehydro-3-deoxy-D-arabino-heptonate 7-phosphate => 3-Dehydroquinate. 2-Dehydro-3-deoxy-D-arabino-heptonate 7-phosphate <=> 3-Dehydroquinate + Orthophosphate (R03083, EC 4.2.3.4). Catalysed by 3-dehydroquinate synthase: aroB (LTQ54_10070).
3) 3-Dehydroquinate => 3-Dehydroshikimate. 3-Dehydroquinate <=> 3-Dehydroshikimate + H2O (R03084, EC 4.2.1.10). Catalysed by 3-dehydroquinate dehydratase II: aroQ (LTQ54_09720).
4) 3-Dehydroshikimate => Shikimate. Shikimate + NADP+ <=> 3-Dehydroshikimate + NADPH + H+ (R02413, EC 1.1.1.25). Catalysed by shikimate dehydrogenase: aroE (LTQ54_08555).
5) Shikimate => Shikimate 3-phosphate. ATP + Shikimate <=> ADP + Shikimate 3-phosphate (R02412, EC 2.7.1.71). Catalysed by shikimate kinase: aroK (LTQ54_10065).
6) Shikimate 3-phosphate => 5-O-(1-Carboxyvinyl)-3-phosphoshikimate. Phosphoenolpyruvate + Shikimate 3-phosphate <=> Orthophosphate + 5-O-(1-Carboxyvinyl)-3-phosphoshikimate (R03460, EC 2.5.1.19). Catalysed by 3-phosphoshikimate 1-carboxyvinyltransferase: aroA (LTQ54_14170).
7) 5-O-(1-Carboxyvinyl)-3-phosphoshikimate => Chorismate. 5-O-(1-Carboxyvinyl)-3-phosphoshikimate <=> Chorismate + Orthophosphate (R01714, EC 4.2.3.5). Catalysed by chorismate synthase: aroC (LTQ54_13250).

Tryptophan biosynthesis, chorismate => tryptophan (module M00023, complete in this genome)
1) Chorismate => Anthranilate. Chorismate + Ammonia <=> Anthranilate + Pyruvate + H2O (R00985, EC 4.1.3.27). Catalysed by anthranilate synthase component I: LTQ54_14710; anthranilate synthase component II: LTQ54_14705. Alternatively: Chorismate + L-Glutamine <=> Anthranilate + Pyruvate + L-Glutamate (R00986, EC 4.1.3.27). Catalysed by anthranilate synthase component I: LTQ54_14710; anthranilate synthase component II: LTQ54_14705.
2) Anthranilate => N-(5-Phospho-D-ribosyl)anthranilate. N-(5-Phospho-D-ribosyl)anthranilate + Diphosphate <=> Anthranilate + 5-Phospho-alpha-D-ribose 1-diphosphate (R01073, EC 2.4.2.18). Catalysed by anthranilate phosphoribosyltransferase: trpD (LTQ54_14700).
3) N-(5-Phospho-D-ribosyl)anthranilate <=> 1-(2-Carboxyphenylamino)-1-deoxy-D-ribulose 5-phosphate (R03509, EC 5.3.1.24). Catalysed by indole-3-glycerol phosphate synthase / phosphoribosylanthranilate isomerase: trpCF (LTQ54_14695).
4) 1-(2-Carboxyphenylamino)-1-deoxy-D-ribulose 5-phosphate => Indoleglycerol phosphate. 1-(2-Carboxyphenylamino)-1-deoxy-D-ribulose 5-phosphate <=> Indoleglycerol phosphate + CO2 + H2O (R03508, EC 4.1.1.48). Catalysed by indole-3-glycerol phosphate synthase / phosphoribosylanthranilate isomerase: trpCF.
5) Indoleglycerol phosphate => L-Tryptophan. L-Serine + Indoleglycerol phosphate <=> L-Tryptophan + D-Glyceraldehyde 3-phosphate + H2O (R02722, EC 4.2.1.20). Catalysed by tryptophan synthase alpha chain: trpA (LTQ54_14685); tryptophan synthase beta chain: trpB (LTQ54_14690).

Glycolysis, core module involving three-carbon compounds (module M00002, complete in this genome)
1) Glycerone phosphate <=> D-Glyceraldehyde 3-phosphate. D-Glyceraldehyde 3-phosphate <=> Glycerone phosphate (R01015, EC 5.3.1.1). Catalysed by triosephosphate isomerase (TIM): tpiA (LTQ54_09870).
2) D-Glyceraldehyde 3-phosphate <=> 3-Phospho-D-glyceroyl phosphate. D-Glyceraldehyde 3-phosphate + Orthophosphate + NAD+ <=> 3-Phospho-D-glyceroyl phosphate + NADH + H+ (R01061, EC 1.2.1.12). Catalysed by glyceraldehyde 3-phosphate dehydrogenase (phosphorylating): gap (LTQ54_13425), LTQ54_22780.
3) 3-Phospho-D-glyceroyl phosphate <=> 3-Phospho-D-glycerate. ATP + 3-Phospho-D-glycerate <=> ADP + 3-Phospho-D-glyceroyl phosphate (R01512, EC 2.7.2.3). Catalysed by phosphoglycerate kinase: LTQ54_11045.
4) 3-Phospho-D-glycerate <=> 2-Phospho-D-glycerate. 2-Phospho-D-glycerate <=> 3-Phospho-D-glycerate (R01518, EC 5.4.2.12). Catalysed by 2,3-bisphosphoglycerate-independent phosphoglycerate mutase: gpmM (LTQ54_07605).
5) 2-Phospho-D-glycerate <=> Phosphoenolpyruvate. 2-Phospho-D-glycerate <=> Phosphoenolpyruvate + H2O (R00658, EC 4.2.1.11). Catalysed by enolase 1/2/3: eno (LTQ54_11220).
6) Phosphoenolpyruvate => Pyruvate. ATP + Pyruvate <=> ADP + Phosphoenolpyruvate (R00200, EC 2.7.1.40). Catalysed by pyruvate kinase: pykF (LTQ54_06750), pyk (LTQ54_13945).

Ornithine biosynthesis, glutamate => ornithine (module M00028, complete in this genome)
1) L-Glutamate => N-Acetyl-L-glutamate. Acetyl-CoA + L-Glutamate <=> CoA + N-Acetyl-L-glutamate (R00259, EC 2.3.1.1). Catalysed by argininosuccinate lyase / amino-acid N-acetyltransferase: argH (LTQ54_10000); amino-acid N-acetyltransferase: argA (LTQ54_05390); N-acetylglutamate synthase: LTQ54_01020.
2) N-Acetyl-L-glutamate => N-Acetyl-L-glutamate 5-phosphate. ATP + N-Acetyl-L-glutamate <=> ADP + N-Acetyl-L-glutamate 5-phosphate (R02649, EC 2.7.2.8). Catalysed by acetylglutamate kinase: argB (LTQ54_09990).
3) N-Acetyl-L-glutamate 5-phosphate => N-Acetyl-L-glutamate 5-semialdehyde. N-Acetyl-L-glutamate 5-semialdehyde + Orthophosphate + NADP+ <=> N-Acetyl-L-glutamate 5-phosphate + NADPH + H+ (R03443, EC 1.2.1.38). Catalysed by N-acetyl-gamma-glutamyl-phosphate reductase: argC (LTQ54_09985).
4) N-Acetyl-L-glutamate 5-semialdehyde => N-Acetylornithine. N-Acetylornithine + 2-Oxoglutarate <=> N-Acetyl-L-glutamate 5-semialdehyde + L-Glutamate (R02283, EC 2.6.1.11). Catalysed by acetylornithine/N-succinyldiaminopimelate aminotransferase: LTQ54_10125.
5) N-Acetylornithine => L-Ornithine. N-Acetylornithine + H2O <=> Acetate + L-Ornithine (R00669, EC 3.5.1.16). Catalysed by acetylornithine deacetylase: argE (LTQ54_09980).

Pentose phosphate pathway, non-oxidative phase, fructose-6P => ribose-5P (module M00007, complete in this genome)
1) D-Fructose 6-phosphate + D-Glyceraldehyde 3-phosphate <=> D-Erythrose 4-phosphate + D-Xylulose 5-phosphate (R01067, EC 2.2.1.1). Catalysed by transketolase: tkt (LTQ54_11035), tkt (LTQ54_19470).
2) D-Erythrose 4-phosphate + D-Fructose 6-phosphate <=> Sedoheptulose 7-phosphate + D-Glyceraldehyde 3-phosphate. Sedoheptulose 7-phosphate + D-Glyceraldehyde 3-phosphate <=> D-Erythrose 4-phosphate + D-Fructose 6-phosphate (R08575, EC 2.2.1.2). Catalysed by transaldolase: tal (LTQ54_19475).
3) Sedoheptulose 7-phosphate + D-Glyceraldehyde 3-phosphate <=> D-Ribose 5-phosphate + D-Xylulose 5-phosphate (R01641, EC 2.2.1.1). Catalysed by transketolase: tkt.
4) D-Xylulose 5-phosphate <=> D-Ribulose 5-phosphate. D-Ribulose 5-phosphate <=> D-Xylulose 5-phosphate (R01529, EC 5.1.3.1). Catalysed by ribulose-phosphate 3-epimerase: rpe (LTQ54_10085).
5) D-Ribulose 5-phosphate <=> D-Ribose 5-phosphate. D-Ribose 5-phosphate <=> D-Ribulose 5-phosphate (R01056, EC 5.3.1.6). Catalysed by ribose 5-phosphate isomerase A: rpiA (LTQ54_11080).

Serine biosynthesis, glycerate-3P => serine (module M00020, complete in this genome)
1) 3-Phospho-D-glycerate <=> 3-Phosphonooxypyruvate. 3-Phospho-D-glycerate + NAD+ <=> 3-Phosphonooxypyruvate + NADH + H+ (R01513, EC 1.1.1.95). Catalysed by D-3-phosphoglycerate dehydrogenase / 2-oxoglutarate reductase: LTQ54_01155, serA (LTQ54_11075).
2) 3-Phosphonooxypyruvate <=> O-Phospho-L-serine. O-Phospho-L-serine + 2-Oxoglutarate <=> 3-Phosphonooxypyruvate + L-Glutamate (R04173, EC 2.6.1.52). Catalysed by phosphoserine aminotransferase: serC (LTQ54_02520).
3) O-Phospho-L-serine => L-Serine. O-Phospho-L-serine + H2O <=> L-Serine + Orthophosphate (R00582, EC 3.1.3.3). Catalysed by phosphoserine phosphatase: serB (LTQ54_11890).

Phenylalanine biosynthesis, chorismate => phenylpyruvate => phenylalanine (module M00024, complete in this genome)
1) Chorismate <=> Prephenate (R01715, EC 5.4.99.5). Catalysed by chorismate mutase / prephenate dehydratase: pheA (LTQ54_06030); chorismate mutase / prephenate dehydrogenase: tyrA (LTQ54_06070).
2) Prephenate => Phenylpyruvate. Prephenate <=> Phenylpyruvate + H2O + CO2 (R01373, EC 4.2.1.51, 4.2.1.91). Catalysed by cyclohexadienyl dehydratase: LTQ54_15580; chorismate mutase / prephenate dehydratase: pheA.
3) Phenylpyruvate => L-Phenylalanine. L-Phenylalanine + 2-Oxoglutarate <=> Phenylpyruvate + L-Glutamate (R00694, EC 2.6.1.1, 2.6.1.57, 2.6.1.9). Catalysed by aspartate aminotransferase: LTQ54_20640; histidinol-phosphate aminotransferase: hisC; aromatic-amino-acid transaminase: LTQ54_02475.

Tyrosine biosynthesis, chorismate => HPP => tyrosine (module M00025, complete in this genome)
1) Chorismate => Prephenate. Reaction R01715 (pheA, tyrA), as in step 1 of module M00024.
2) Prephenate => 3-(4-Hydroxyphenyl)pyruvate. Prephenate + NAD+ <=> 3-(4-Hydroxyphenyl)pyruvate + CO2 + NADH + H+ (R01728, EC 1.3.1.12). Catalysed by chorismate mutase / prephenate dehydrogenase: tyrA.
3) 3-(4-Hydroxyphenyl)pyruvate => L-Tyrosine. L-Tyrosine + 2-Oxoglutarate <=> 3-(4-Hydroxyphenyl)pyruvate + L-Glutamate (R00734, EC 2.6.1.1, 2.6.1.57, 2.6.1.9). Catalysed by aspartate aminotransferase: LTQ54_20640; histidinol-phosphate aminotransferase: hisC; aromatic-amino-acid transaminase: LTQ54_02475.

Citrate cycle, first carbon oxidation, oxaloacetate => 2-oxoglutarate (module M00010, complete in this genome)
1) Oxaloacetate + Acetyl-CoA => Citrate. Citrate + CoA <=> Acetyl-CoA + H2O + Oxaloacetate (R00351, EC 2.3.3.1, 2.3.3.5). Catalysed by citrate synthase: LTQ54_13050; 2-methylcitrate synthase: prpC (LTQ54_16055).
2) Citrate => Isocitrate. Citrate <=> cis-Aconitate + H2O (R01325, EC 4.2.1.3). Catalysed by aconitate hydratase 2 / 2-methylisocitrate dehydratase: acnB (LTQ54_11570). Then: Isocitrate <=> cis-Aconitate + H2O (R01900, EC 4.2.1.3). Catalysed by aconitate hydratase 2 / 2-methylisocitrate dehydratase: acnB. Alternatively: Citrate <=> Isocitrate (R01324, EC 4.2.1.3). Catalysed by aconitate hydratase 2 / 2-methylisocitrate dehydratase: acnB.
3) Isocitrate => 2-Oxoglutarate. Isocitrate + NADP+ <=> Oxalosuccinate + NADPH + H+ (R01899, EC 1.1.1.42). Catalysed by isocitrate dehydrogenase: LTQ54_14125. Then: Oxalosuccinate <=> 2-Oxoglutarate + CO2 (R00268, EC 1.1.1.42). Catalysed by isocitrate dehydrogenase: LTQ54_14125. Alternatively: Isocitrate + NADP+ <=> 2-Oxoglutarate + CO2 + NADPH + H+ (R00267, EC 1.1.1.42). Catalysed by isocitrate dehydrogenase: LTQ54_14125.

Proline biosynthesis, glutamate => proline (module M00015, complete in this genome)
1) L-Glutamate => L-Glutamyl 5-phosphate. ATP + L-Glutamate <=> ADP + L-Glutamyl 5-phosphate (R00239, EC 2.7.2.11). Catalysed by glutamate 5-kinase: proB (LTQ54_12230).
2) L-Glutamyl 5-phosphate => L-Glutamate 5-semialdehyde. L-Glutamate 5-semialdehyde + Orthophosphate + NADP+ <=> L-Glutamyl 5-phosphate + NADPH + H+ (R03313, EC 1.2.1.41). Catalysed by glutamate-5-semialdehyde dehydrogenase: LTQ54_12235.
3) L-Glutamate 5-semialdehyde => (S)-1-Pyrroline-5-carboxylate. L-Glutamate 5-semialdehyde <=> (S)-1-Pyrroline-5-carboxylate + H2O (R03314). Non-enzymatic.
4) (S)-1-Pyrroline-5-carboxylate => L-Proline. L-Proline + NADP+ <=> (S)-1-Pyrroline-5-carboxylate + NADPH + H+ (R01251, EC 1.5.1.2). Catalysed by pyrroline-5-carboxylate reductase: proC (LTQ54_10965).

Arginine biosynthesis, ornithine => arginine (module M00844, complete in this genome)
1) Carbamoyl phosphate + L-Ornithine => L-Citrulline. Carbamoyl phosphate + L-Ornithine <=> Orthophosphate + L-Citrulline (R01398, EC 2.1.3.3). Catalysed by ornithine carbamoyltransferase: LTQ54_09800, LTQ54_10705.
2) L-Citrulline + L-Aspartate => N-(L-Arginino)succinate. ATP + L-Citrulline + L-Aspartate <=> AMP + Diphosphate + N-(L-Arginino)succinate (R01954, EC 6.3.4.5). Catalysed by argininosuccinate synthase: LTQ54_09995.
3) N-(L-Arginino)succinate => L-Arginine + Fumarate. N-(L-Arginino)succinate <=> Fumarate + L-Arginine (R01086, EC 4.3.2.1). Catalysed by argininosuccinate lyase / amino-acid N-acetyltransferase: argH.

Cysteine biosynthesis, serine => cysteine (module M00021, complete in this genome)
1) L-Serine => O-Acetyl-L-serine. L-Serine + Acetyl-CoA <=> O-Acetyl-L-serine + CoA (R00586, EC 2.3.1.30). Catalysed by serine O-acetyltransferase: cysE (LTQ54_07780).
2) O-Acetyl-L-serine + Hydrogen sulfide => L-Cysteine. O-Acetyl-L-serine + Hydrogen sulfide <=> L-Cysteine + Acetate (R00897, EC 2.5.1.47). Catalysed by cysteine synthase: cysK (LTQ54_12840), LTQ54_19080.

Isoleucine biosynthesis, pyruvate => 2-oxobutanoate (module M00535, partly present)
1) Pyruvate => (R)-2-Methylmalate. Reaction R07399. No gene is listed for this step.
2) (R)-2-Methylmalate => 2-Methylmaleate. (R)-2-Methylmalate <=> 2-Methylmaleate + H2O (R03896, EC 4.2.1.35). Catalysed by 3-isopropylmalate/(R)-2-methylmalate dehydratase large subunit: leuC (LTQ54_06820); 3-isopropylmalate/(R)-2-methylmalate dehydratase small subunit: leuD (LTQ54_06825).
3) 2-Methylmaleate => D-erythro-3-Methylmalate. 2-Methylmaleate + H2O <=> D-erythro-3-Methylmalate (R03898, EC 4.2.1.35). Catalysed by 3-isopropylmalate/(R)-2-methylmalate dehydratase large subunit: leuC; 3-isopropylmalate/(R)-2-methylmalate dehydratase small subunit: leuD.
4) D-erythro-3-Methylmalate => 2-Oxobutanoate. 2-Oxobutanoate + CO2 + NADH + H+ <=> D-erythro-3-Methylmalate + NAD+ (R00994, EC 1.1.1.85). Catalysed by 3-isopropylmalate dehydrogenase: leuB (LTQ54_06815).

Cysteine biosynthesis, methionine => cysteine (module M00609, partly present)
1) L-Methionine => S-Adenosyl-L-methionine. Orthophosphate + Diphosphate + S-Adenosyl-L-methionine <=> ATP + L-Methionine + H2O (R00177, EC 2.5.1.6). Catalysed by S-adenosylmethionine synthetase: metK (LTQ54_11030).
2) S-Adenosyl-L-methionine => S-Adenosyl-L-homocysteine. Reaction R10404. No gene is listed for this step.
3) S-Adenosyl-L-homocysteine => S-Ribosyl-L-homocysteine. S-Adenosyl-L-homocysteine + H2O <=> S-Ribosyl-L-homocysteine + Adenine (R00194, EC 3.2.2.9). Catalysed by adenosylhomocysteine nucleosidase: mtnN (LTQ54_06375).
4) S-Ribosyl-L-homocysteine => L-Homocysteine. S-Ribosyl-L-homocysteine <=> (S)-4,5-Dihydroxypentane-2,3-dione + L-Homocysteine (R01291, EC 4.4.1.21). Catalysed by S-ribosylhomocysteine lyase: luxS (LTQ54_11385).
5) L-Homocysteine => L-Cystathionine. Reaction R10305. No gene is listed for this step.
6) L-Cystathionine => L-Cysteine. Reaction R01001. No gene is listed for this step.

Formaldehyde assimilation, ribulose monophosphate pathway (module M00345, partly present)
1) D-Ribulose 5-phosphate + Formaldehyde <=> D-arabino-Hex-3-ulose 6-phosphate. Reaction R05338. No gene is listed for this step.
2) D-arabino-Hex-3-ulose 6-phosphate <=> D-Fructose 6-phosphate. Reaction R05339. No gene is listed for this step.
3) D-Fructose 6-phosphate <=> D-Fructose 1,6-bisphosphate. ATP + D-Fructose 6-phosphate <=> ADP + D-Fructose 1,6-bisphosphate (R00756, EC 2.7.1.11). Catalysed by 6-phosphofructokinase 1: pfkA (LTQ54_09865).
4) D-Fructose 1,6-bisphosphate <=> D-Glyceraldehyde 3-phosphate. D-Fructose 1,6-bisphosphate <=> Glycerone phosphate + D-Glyceraldehyde 3-phosphate (R01068, EC 4.1.2.13). Catalysed by fructose-bisphosphate aldolase, class II: fbaA (LTQ54_11050).

Further reactions
* N-Acetyl-L-citrulline => L-Citrulline. N-Acetyl-L-citrulline + H2O <=> Acetate + L-Citrulline (R09107, EC 3.5.1.16). Catalysed by acetylornithine deacetylase: argE.
* L-Threonine => 2-Oxobutanoate. L-Threonine <=> 2-Oxobutanoate + Ammonia (R00996, EC 4.3.1.19). Catalysed by threonine dehydratase: ilvA (LTQ54_08695).
* O-Phospho-L-homoserine => L-Threonine. O-Phospho-L-homoserine + H2O <=> L-Threonine + Orthophosphate (R01466, EC 4.2.3.1). Catalysed by threonine synthase: thrC (LTQ54_06300).
* Prephenate => L-Arogenate. Oxaloacetate + L-Arogenate <=> L-Aspartate + Prephenate (R01731, EC 2.6.1.57). Catalysed by aromatic-amino-acid transaminase: LTQ54_02475.
* L-Arogenate => L-Phenylalanine. L-Arogenate <=> L-Phenylalanine + H2O + CO2 (R00691, EC 4.2.1.51, 4.2.1.91). Catalysed by cyclohexadienyl dehydratase: LTQ54_15580; chorismate mutase / prephenate dehydratase: pheA.
* D-Ribose 5-phosphate => 5-Phospho-alpha-D-ribose 1-diphosphate. ATP + D-Ribose 5-phosphate <=> AMP + 5-Phospho-alpha-D-ribose 1-diphosphate (R01049, EC 2.7.6.1). Catalysed by ribose-phosphate pyrophosphokinase: LTQ54_05045.
* L-Aspartate 4-semialdehyde => L-2,4-Diaminobutanoate. L-Glutamate + L-Aspartate 4-semialdehyde <=> 2-Oxoglutarate + L-2,4-Diaminobutanoate (R06977, EC 2.6.1.76). Catalysed by diaminobutyrate-2-oxoglutarate transaminase: LTQ54_14795, ectB (LTQ54_16355).
* 3-Methyl-2-oxobutanoic acid => alpha-Isopropylmalate. alpha-Isopropylmalate + CoA <=> Acetyl-CoA + 3-Methyl-2-oxobutanoic acid + H2O (R01213, EC 2.3.3.13). Catalysed by 2-isopropylmalate synthase: leuA (LTQ54_06810).
* alpha-Isopropylmalate => (2R,3S)-3-Isopropylmalate. (2R,3S)-3-Isopropylmalate <=> alpha-Isopropylmalate (R10170, EC 4.2.1.33). Catalysed by 3-isopropylmalate/(R)-2-methylmalate dehydratase large subunit: leuC; 3-isopropylmalate/(R)-2-methylmalate dehydratase small subunit: leuD.
* (2R,3S)-3-Isopropylmalate => 4-Methyl-2-oxopentanoate. (2R,3S)-3-Isopropylmalate + NAD+ <=> 4-Methyl-2-oxopentanoate + CO2 + NADH + H+ (R10052, EC 1.1.1.85). Catalysed by 3-isopropylmalate dehydrogenase: leuB.
* L-Aspartate <=> Oxaloacetate. L-Aspartate + 2-Oxoglutarate <=> Oxaloacetate + L-Glutamate (R00355, EC 2.6.1.1). Catalysed by aspartate aminotransferase: LTQ54_20640.
* L-Aspartate => L-Alanine. L-Aspartate <=> L-Alanine + CO2 (R00397, EC 4.1.1.12). Catalysed by aspartate 4-decarboxylase: LTQ54_19605, LTQ54_20980.
* L-Aspartate => L-Asparagine. ATP + L-Aspartate + L-Glutamine + H2O <=> AMP + Diphosphate + L-Asparagine + L-Glutamate (R00578, EC 6.3.5.4). Catalysed by asparagine synthase (glutamine-hydrolysing): asnB (LTQ54_12975).
* L-Glutamate => L-Glutamine. ATP + L-Glutamate + Ammonia <=> ADP + Orthophosphate + L-Glutamine (R00253, EC 6.3.1.2). Catalysed by glutamine synthetase: glnA (LTQ54_08185).
* L-Glutamine => L-Glutamate. 2 L-Glutamate + NADP+ <=> L-Glutamine + 2-Oxoglutarate + NADPH + H+ (R00114, EC 1.4.1.13). Catalysed by glutamate synthase (NADPH) large chain: gltB (LTQ54_06350), gltB (LTQ54_06360); glutamate synthase (NADPH) small chain: LTQ54_06355, LTQ54_06365.
* L-Threonine <=> Glycine. L-Threonine <=> Glycine + Acetaldehyde (R00751, EC 4.1.2.48). Catalysed by threonine aldolase: ltaE (LTQ54_20240).
* Glycine <=> L-Serine. 5,10-Methylenetetrahydrofolate + Glycine + H2O <=> Tetrahydrofolate + L-Serine (R00945, EC 2.1.2.1). Catalysed by glycine hydroxymethyltransferase: LTQ54_12435, LTQ54_21210.
* L-Serine => Pyruvate. L-Serine <=> Pyruvate + Ammonia (R00220, EC 4.3.1.17, 4.3.1.19). Catalysed by L-serine dehydratase: LTQ54_02400, LTQ54_03920, LTQ54_22500; threonine dehydratase: ilvA.
* 2-Oxoglutarate <=> L-Glutamate. L-Alanine + 2-Oxoglutarate <=> Pyruvate + L-Glutamate (R00258, EC 2.6.1.2). Catalysed by alanine-synthesizing transaminase: LTQ54_04290.
* (S)-1-Pyrroline-5-carboxylate => L-Proline. L-Proline + NAD+ <=> (S)-1-Pyrroline-5-carboxylate + NADH + H+ (R01248, EC 1.5.1.2). Catalysed by pyrroline-5-carboxylate reductase: proC.
* O-Phospho-L-serine => L-Cysteine. O-Phospho-L-serine + Hydrogen sulfide <=> L-Cysteine + Orthophosphate (R07274, EC 2.5.1.47). Catalysed by cysteine synthase: cysK, LTQ54_19080.
* L-Phenylalanine => L-Tyrosine. Tetrahydrobiopterin + L-Phenylalanine + Oxygen <=> Dihydrobiopterin + L-Tyrosine + H2O (R01795, EC 1.14.16.1). Catalysed by phenylalanine-4-hydroxylase: phhA (LTQ54_16885).
* L-Histidinol => L-Histidine. L-Histidinol + 2 NAD+ + H2O <=> L-Histidine + 2 NADH + 2 H+ (R01158, EC 1.1.1.23). Catalysed by histidinol dehydrogenase: hisD.
* L-Leucine <=> 4-Methyl-2-oxopentanoate. L-Leucine + 2-Oxoglutarate <=> 4-Methyl-2-oxopentanoate + L-Glutamate (R01090, EC 2.6.1.42). Catalysed by branched-chain amino acid aminotransferase: LTQ54_08685.

Modules complete in this genome
* Valine/isoleucine biosynthesis, pyruvate => valine / 2-oxobutanoate => isoleucine (M00019)
* Serine biosynthesis, glycerate-3P => serine (M00020)
* Cysteine biosynthesis, serine => cysteine (M00021)
* Shikimate pathway, phosphoenolpyruvate + erythrose-4P => chorismate (M00022)
* Tryptophan biosynthesis, chorismate => tryptophan (M00023)
* Phenylalanine biosynthesis, chorismate => phenylpyruvate => phenylalanine (M00024)
* Tyrosine biosynthesis, chorismate => HPP => tyrosine (M00025)
* Histidine biosynthesis, PRPP => histidine (M00026)
* Ornithine biosynthesis, glutamate => ornithine (M00028)
* Ectoine biosynthesis, aspartate => ectoine (M00033)
* Citrate cycle, first carbon oxidation, oxaloacetate => 2-oxoglutarate (M00010)
* Glycolysis, core module involving three-carbon compounds (M00002)
* PRPP biosynthesis, ribose-5P => PRPP (M00005)
* Pentose phosphate pathway, non-oxidative phase, fructose-6P => ribose-5P (M00007)
* Proline biosynthesis, glutamate => proline (M00015)
* Lysine biosynthesis, succinyl-DAP pathway, aspartate => lysine (M00016)
* Methionine biosynthesis, aspartate => homoserine => methionine (M00017)
* Threonine biosynthesis, aspartate => homoserine => threonine (M00018)
* Isoleucine biosynthesis, threonine => 2-oxobutanoate => isoleucine (M00570)
* Leucine biosynthesis, 2-oxoisovalerate => 2-oxoisocaproate (M00432)
* Arginine biosynthesis, ornithine => arginine (M00844)
